Tyrosine metabolism in Staphylococcus aureus M1016
Subsystem of AGORA2 Staphylococcus aureus M1016, a genome-scale metabolic model of Staphylococcus aureus M1016, version 2.01. It holds 3 reactions and 4 genes.

- NAD+ + Prephenate => 3-(4-hydroxyphenyl)pyruvate + CO2 + NADH in the cytosol. prephenate dehydrogenase (EC 1.3.1.12), encoded by 1158710.3.898_15.peg.
- 2-Oxoglutarate + L-tyrosine <=> 3-(4-hydroxyphenyl)pyruvate + L-glutamate in the cytosol. Tyrosine Transaminase (EC 2.6.1.1, 2.6.1.5, 2.6.1.57, 2.6.1.9), encoded by 1158710.3.1464_21.peg or 1158710.3.241_17.peg.
- NADP+ + Prephenate => 3-(4-hydroxyphenyl)pyruvate + CO2 + NADPH in the cytosol. PrephenateNADP+ oxidoreductase(decarboxylating) (EC 1.3.1.13), encoded by U57_RS08545.